. (ModelSEED/MicrobiomeNotebooks): Valine, leucine and isoleucine degradation
Organism: Alistipes shahii WAL 8301
5 reactions and 5 genes.
The model file names no subsystems; reactions are grouped by the subsystem or pathway that their identifiers have in BiGG, VMH, KEGG or MetaCyc, so a group may be only a fragment of its pathway.

1. L-Isoleucine:2-oxoglutarate aminotransferase, EC 2.6.1.42
   2-Oxoglutarate + L-Isoleucine <-> L-Glutamate + 3MOP  (cytosol)
   Genes: PBKEAC_07630 or PBKEAC_10800

2. L-Valine:2-oxoglutarate aminotransferase, EC 2.6.1.42, 2.6.1.6
   2-Oxoglutarate + L-Valine <-> L-Glutamate + 3-Methyl-2-oxobutanoate  (cytosol)
   Genes: PBKEAC_07630 or PBKEAC_10800

3. L-Leucine:2-oxoglutarate aminotransferase, EC 2.6.1.42, 2.6.1.6, 2.6.1.67
   2-Oxoglutarate + L-Leucine <-> L-Glutamate + 4MOP  (cytosol)
   Genes: PBKEAC_07630 or PBKEAC_10800

4. (R)-Methylmalonyl-CoA CoA-carbonylmutase, EC 5.4.99.2
   Succinyl-CoA -> L-methylmalonyl-CoA  (cytosol)
   Genes: PBKEAC_03280 and PBKEAC_03280 and PBKEAC_03275

5. Methylmalonyl-CoA epimerase, EC 5.1.99.1
   L-methylmalonyl-CoA <-> D-methylmalonyl-CoA  (cytosol)
   Genes: PBKEAC_14425

Genes: PBKEAC_07630, PBKEAC_10800, PBKEAC_14425, PBKEAC_03280, PBKEAC_03275